# Metabolic pathways - Anaeromicropila herbilytica (part 1 of 5)
KEGG pathway ahb01100
Organism: Anaeromicropila herbilytica (Prokaryotes > Bacteria > Clostridia > Anaeromicropila)
Derived from the reference map by orthology, which does not show that the pathway is active here.
Class: Pathway map

## Fatty acid biosynthesis, elongation (module M00083, complete in this genome)
Step 1: Acetyl-[acyl-carrier protein] + Malonyl-[acyl-carrier protein] <=> Acetoacetyl-[acp]. Acetyl-[acyl-carrier protein] + Malonyl-[acyl-carrier protein] <=> Acetoacetyl-[acp] + CO2 + Acyl-carrier protein (R04355, EC 2.3.1.179). Catalysed by 3-oxoacyl-[acyl-carrier-protein] synthase II: fabF (bsdtb5_00160).
Step 2: Acetoacetyl-[acp] <=> (3R)-3-Hydroxybutanoyl-[acyl-carrier protein]. (3R)-3-Hydroxybutanoyl-[acyl-carrier protein] + NADP+ <=> Acetoacetyl-[acp] + NADPH + H+ (R04533, EC 1.1.1.100). Catalysed by 3-oxoacyl-[acyl-carrier protein] reductase: fabG_1 (bsdtb5_00150), fabG_2 (bsdtb5_39510).
Step 3: (3R)-3-Hydroxybutanoyl-[acyl-carrier protein] <=> But-2-enoyl-[acyl-carrier protein]. (3R)-3-Hydroxybutanoyl-[acyl-carrier protein] <=> But-2-enoyl-[acyl-carrier protein] + H2O (R04428, EC 4.2.1.59). Catalysed by 3-hydroxyacyl-[acyl-carrier-protein] dehydratase: fabZ (bsdtb5_00180).
Step 4: But-2-enoyl-[acyl-carrier protein] <=> Butyryl-[acp]. Butyryl-[acp] + NAD+ <=> But-2-enoyl-[acyl-carrier protein] + NADH + H+ (R04429, EC 1.3.1.9). Catalysed by enoyl-[acyl-carrier protein] reductase / trans-2-enoyl-CoA reductase (NAD+): fabV1 (bsdtb5_25740).
Step 5: Butyryl-[acp] + Malonyl-[acyl-carrier protein] <=> 3-Oxohexanoyl-[acp]. Butyryl-[acp] + Malonyl-[acyl-carrier protein] <=> 3-Oxohexanoyl-[acp] + CO2 + Acyl-carrier protein (R04952, EC 2.3.1.179). Catalysed by 3-oxoacyl-[acyl-carrier-protein] synthase II: fabF.
Step 6: 3-Oxohexanoyl-[acp] <=> (3R)-3-Hydroxyhexanoyl-[acyl-carrier protein]. (3R)-3-Hydroxyhexanoyl-[acyl-carrier protein] + NADP+ <=> 3-Oxohexanoyl-[acp] + NADPH + H+ (R04953, EC 1.1.1.100). Catalysed by 3-oxoacyl-[acyl-carrier protein] reductase: fabG_1, fabG_2.
Step 7: (3R)-3-Hydroxyhexanoyl-[acyl-carrier protein] <=> trans-Hex-2-enoyl-[acp]. (3R)-3-Hydroxyhexanoyl-[acyl-carrier protein] <=> trans-Hex-2-enoyl-[acp] + H2O (R04954, EC 4.2.1.59). Catalysed by 3-hydroxyacyl-[acyl-carrier-protein] dehydratase: fabZ.
Step 8: trans-Hex-2-enoyl-[acp] <=> Hexanoyl-[acp]. Hexanoyl-[acp] + NAD+ <=> trans-Hex-2-enoyl-[acp] + NADH + H+ (R04955, EC 1.3.1.9). Catalysed by enoyl-[acyl-carrier protein] reductase / trans-2-enoyl-CoA reductase (NAD+): fabV1.
Step 9: Hexanoyl-[acp] + Malonyl-[acyl-carrier protein] <=> 3-Oxooctanoyl-[acp]. Hexanoyl-[acp] + Malonyl-[acyl-carrier protein] <=> 3-Oxooctanoyl-[acp] + CO2 + Acyl-carrier protein (R04957, EC 2.3.1.179). Catalysed by 3-oxoacyl-[acyl-carrier-protein] synthase II: fabF.
Step 10: 3-Oxooctanoyl-[acp] <=> (3R)-3-Hydroxyoctanoyl-[acyl-carrier protein]. (3R)-3-Hydroxyoctanoyl-[acyl-carrier protein] + NADP+ <=> 3-Oxooctanoyl-[acp] + NADPH + H+ (R04536, EC 1.1.1.100). Catalysed by 3-oxoacyl-[acyl-carrier protein] reductase: fabG_1, fabG_2.
Step 11: (3R)-3-Hydroxyoctanoyl-[acyl-carrier protein] <=> trans-Oct-2-enoyl-[acp]. (3R)-3-Hydroxyoctanoyl-[acyl-carrier protein] <=> trans-Oct-2-enoyl-[acp] + H2O (R04537, EC 4.2.1.59). Catalysed by 3-hydroxyacyl-[acyl-carrier-protein] dehydratase: fabZ.
Step 12: trans-Oct-2-enoyl-[acp] <=> Octanoyl-[acp]. Octanoyl-[acp] + NAD+ <=> trans-Oct-2-enoyl-[acp] + NADH + H+ (R04958, EC 1.3.1.9). Catalysed by enoyl-[acyl-carrier protein] reductase / trans-2-enoyl-CoA reductase (NAD+): fabV1.
Step 13: Octanoyl-[acp] + Malonyl-[acyl-carrier protein] <=> 3-Oxodecanoyl-[acp]. Octanoyl-[acp] + Malonyl-[acyl-carrier protein] <=> 3-Oxodecanoyl-[acp] + CO2 + Acyl-carrier protein (R04960, EC 2.3.1.179). Catalysed by 3-oxoacyl-[acyl-carrier-protein] synthase II: fabF.
Step 14: 3-Oxodecanoyl-[acp] <=> (3R)-3-Hydroxydecanoyl-[acyl-carrier protein]. (3R)-3-Hydroxydecanoyl-[acyl-carrier protein] + NADP+ <=> 3-Oxodecanoyl-[acp] + NADPH (R04534, EC 1.1.1.100). Catalysed by 3-oxoacyl-[acyl-carrier protein] reductase: fabG_1, fabG_2.
Step 15: (3R)-3-Hydroxydecanoyl-[acyl-carrier protein] <=> trans-Dec-2-enoyl-[acp]. (3R)-3-Hydroxydecanoyl-[acyl-carrier protein] <=> trans-Dec-2-enoyl-[acp] + H2O (R04535, EC 4.2.1.59). Catalysed by 3-hydroxyacyl-[acyl-carrier-protein] dehydratase: fabZ.
Step 16: trans-Dec-2-enoyl-[acp] <=> Decanoyl-[acp]. Decanoyl-[acp] + NAD+ <=> trans-Dec-2-enoyl-[acp] + NADH + H+ (R04961, EC 1.3.1.9). Catalysed by enoyl-[acyl-carrier protein] reductase / trans-2-enoyl-CoA reductase (NAD+): fabV1.
Step 17: Decanoyl-[acp] + Malonyl-[acyl-carrier protein] <=> 3-Oxododecanoyl-[acp]. Decanoyl-[acp] + Malonyl-[acyl-carrier protein] <=> 3-Oxododecanoyl-[acp] + CO2 + Acyl-carrier protein (R04963, EC 2.3.1.179). Catalysed by 3-oxoacyl-[acyl-carrier-protein] synthase II: fabF.
Step 18: 3-Oxododecanoyl-[acp] <=> (3R)-3-Hydroxydodecanoyl-[acyl-carrier protein]. (3R)-3-Hydroxydodecanoyl-[acyl-carrier protein] + NADP+ <=> 3-Oxododecanoyl-[acp] + NADPH + H+ (R04964, EC 1.1.1.100). Catalysed by 3-oxoacyl-[acyl-carrier protein] reductase: fabG_1, fabG_2.
Step 19: (3R)-3-Hydroxydodecanoyl-[acyl-carrier protein] <=> trans-Dodec-2-enoyl-[acp]. (3R)-3-Hydroxydodecanoyl-[acyl-carrier protein] <=> trans-Dodec-2-enoyl-[acp] + H2O (R04965, EC 4.2.1.59). Catalysed by 3-hydroxyacyl-[acyl-carrier-protein] dehydratase: fabZ.
Step 20: trans-Dodec-2-enoyl-[acp] <=> Dodecanoyl-[acyl-carrier protein]. Dodecanoyl-[acyl-carrier protein] + NAD+ <=> trans-Dodec-2-enoyl-[acp] + NADH + H+ (R04724, EC 1.3.1.9). Catalysed by enoyl-[acyl-carrier protein] reductase / trans-2-enoyl-CoA reductase (NAD+): fabV1.
Step 21: Dodecanoyl-[acyl-carrier protein] + Malonyl-[acyl-carrier protein] <=> 3-Oxotetradecanoyl-[acp]. Dodecanoyl-[acyl-carrier protein] + Malonyl-[acyl-carrier protein] <=> 3-Oxotetradecanoyl-[acp] + CO2 + Acyl-carrier protein (R04726, EC 2.3.1.179). Catalysed by 3-oxoacyl-[acyl-carrier-protein] synthase II: fabF.
Step 22: 3-Oxotetradecanoyl-[acp] <=> (3R)-3-Hydroxytetradecanoyl-[acyl-carrier protein]. (3R)-3-Hydroxytetradecanoyl-[acyl-carrier protein] + NADP+ <=> 3-Oxotetradecanoyl-[acp] + NADPH + H+ (R04566, EC 1.1.1.100). Catalysed by 3-oxoacyl-[acyl-carrier protein] reductase: fabG_1, fabG_2.
Step 23: (3R)-3-Hydroxytetradecanoyl-[acyl-carrier protein] <=> trans-Tetradec-2-enoyl-[acp]. (3R)-3-Hydroxytetradecanoyl-[acyl-carrier protein] <=> trans-Tetradec-2-enoyl-[acp] + H2O (R04568, EC 4.2.1.59). Catalysed by 3-hydroxyacyl-[acyl-carrier-protein] dehydratase: fabZ.
Step 24: trans-Tetradec-2-enoyl-[acp] <=> Tetradecanoyl-[acp]. Tetradecanoyl-[acp] + NAD+ <=> trans-Tetradec-2-enoyl-[acp] + NADH + H+ (R04966, EC 1.3.1.9). Catalysed by enoyl-[acyl-carrier protein] reductase / trans-2-enoyl-CoA reductase (NAD+): fabV1.
Step 25: Tetradecanoyl-[acp] + Malonyl-[acyl-carrier protein] <=> 3-Oxohexadecanoyl-[acp]. Tetradecanoyl-[acp] + Malonyl-[acyl-carrier protein] <=> 3-Oxohexadecanoyl-[acp] + CO2 + Acyl-carrier protein (R04968, EC 2.3.1.179). Catalysed by 3-oxoacyl-[acyl-carrier-protein] synthase II: fabF.
Step 26: 3-Oxohexadecanoyl-[acp] <=> (3R)-3-Hydroxypalmitoyl-[acyl-carrier protein]. (3R)-3-Hydroxypalmitoyl-[acyl-carrier protein] + NADP+ <=> 3-Oxohexadecanoyl-[acp] + NADPH + H+ (R04543, EC 1.1.1.100). Catalysed by 3-oxoacyl-[acyl-carrier protein] reductase: fabG_1, fabG_2.
Step 27: (3R)-3-Hydroxypalmitoyl-[acyl-carrier protein] <=> trans-Hexadec-2-enoyl-[acp]. (3R)-3-Hydroxypalmitoyl-[acyl-carrier protein] <=> trans-Hexadec-2-enoyl-[acp] + H2O (R04544, EC 4.2.1.59). Catalysed by 3-hydroxyacyl-[acyl-carrier-protein] dehydratase: fabZ.
Step 28: trans-Hexadec-2-enoyl-[acp] <=> Hexadecanoyl-[acp]. Hexadecanoyl-[acp] + NAD+ <=> trans-Hexadec-2-enoyl-[acp] + NADH + H+ (R04969, EC 1.3.1.9). Catalysed by enoyl-[acyl-carrier protein] reductase / trans-2-enoyl-CoA reductase (NAD+): fabV1.

## Valine/isoleucine biosynthesis, pyruvate => valine / 2-oxobutanoate => isoleucine (module M00019, complete in this genome)
Step 1: Pyruvate <=> (S)-2-Acetolactate. (S)-2-Acetolactate + CO2 <=> 2 Pyruvate (R00226, EC 2.2.1.6). Catalysed by acetolactate synthase I/II/III large subunit: ilvB (bsdtb5_33230); acetolactate synthase I/III small subunit: ilvH (bsdtb5_33360).
Step 2: (S)-2-Acetolactate <=> 3-Hydroxy-3-methyl-2-oxobutanoic acid (R05071, EC 1.1.1.86). Catalysed by ketol-acid reductoisomerase: ilvC (bsdtb5_33350).
Step 3: 3-Hydroxy-3-methyl-2-oxobutanoic acid => (R)-2,3-Dihydroxy-3-methylbutanoate. (R)-2,3-Dihydroxy-3-methylbutanoate + NADP+ <=> 3-Hydroxy-3-methyl-2-oxobutanoic acid + NADPH + H+ (R04440, EC 1.1.1.86). Catalysed by ketol-acid reductoisomerase: ilvC.
  Alternative to steps 2-3: (S)-2-Acetolactate => (R)-2,3-Dihydroxy-3-methylbutanoate. (R)-2,3-Dihydroxy-3-methylbutanoate + NADP+ <=> (S)-2-Acetolactate + NADPH + H+ (R04439, EC 1.1.1.86). Catalysed by ketol-acid reductoisomerase: ilvC.
Step 4: (R)-2,3-Dihydroxy-3-methylbutanoate <=> 3-Methyl-2-oxobutanoic acid. (R)-2,3-Dihydroxy-3-methylbutanoate <=> 3-Methyl-2-oxobutanoic acid + H2O (R04441, EC 4.2.1.9). Catalysed by dihydroxy-acid dehydratase: ilvD (bsdtb5_33240).
Step 5: 3-Methyl-2-oxobutanoic acid <=> L-Valine. L-Valine + 2-Oxoglutarate <=> 3-Methyl-2-oxobutanoic acid + L-Glutamate (R01214, EC 2.6.1.42). Catalysed by branched-chain amino acid aminotransferase: ilvK (bsdtb5_14320).
Step 6: New starting compound: 2-Oxobutanoate <=> (S)-2-Aceto-2-hydroxybutanoate. Pyruvate + 2-Oxobutanoate <=> (S)-2-Aceto-2-hydroxybutanoate + CO2 (R08648, EC 2.2.1.6). Catalysed by acetolactate synthase I/II/III large subunit: ilvB; acetolactate synthase I/III small subunit: ilvH.
Step 7: (S)-2-Aceto-2-hydroxybutanoate <=> (R)-3-Hydroxy-3-methyl-2-oxopentanoate (R05069, EC 1.1.1.86). Catalysed by ketol-acid reductoisomerase: ilvC.
Step 8: (R)-3-Hydroxy-3-methyl-2-oxopentanoate => (R)-2,3-Dihydroxy-3-methylpentanoate. (R)-2,3-Dihydroxy-3-methylpentanoate + NADP+ <=> (R)-3-Hydroxy-3-methyl-2-oxopentanoate + NADPH + H+ (R05068, EC 1.1.1.86). Catalysed by ketol-acid reductoisomerase: ilvC.
Step 9: (R)-2,3-Dihydroxy-3-methylpentanoate <=> (S)-3-Methyl-2-oxopentanoic acid. (R)-2,3-Dihydroxy-3-methylpentanoate <=> (S)-3-Methyl-2-oxopentanoic acid + H2O (R05070, EC 4.2.1.9). Catalysed by dihydroxy-acid dehydratase: ilvD.
Step 10: (S)-3-Methyl-2-oxopentanoic acid <=> L-Isoleucine. L-Isoleucine + 2-Oxoglutarate <=> (S)-3-Methyl-2-oxopentanoic acid + L-Glutamate (R02199, EC 2.6.1.42). Catalysed by branched-chain amino acid aminotransferase: ilvK.

## De novo purine biosynthesis, PRPP + glutamine => IMP (module M00048, complete in this genome)
Step 1: 5-Phospho-alpha-D-ribose 1-diphosphate + L-Glutamine <=> 5-Phosphoribosylamine. 5-Phosphoribosylamine + Diphosphate + L-Glutamate <=> L-Glutamine + 5-Phospho-alpha-D-ribose 1-diphosphate + H2O (R01072, EC 2.4.2.14). Catalysed by amidophosphoribosyltransferase: purF (bsdtb5_13020).
Step 2: 5-Phosphoribosylamine <=> 5'-Phosphoribosylglycinamide. ATP + 5-Phosphoribosylamine + Glycine <=> ADP + Orthophosphate + 5'-Phosphoribosylglycinamide (R04144, EC 6.3.4.13). Catalysed by phosphoribosylamine---glycine ligase: purD (bsdtb5_11340).
Step 3: 5'-Phosphoribosylglycinamide <=> 5'-Phosphoribosyl-N-formylglycinamide. 10-Formyltetrahydrofolate + 5'-Phosphoribosylglycinamide <=> Tetrahydrofolate + 5'-Phosphoribosyl-N-formylglycinamide (R04325, EC 2.1.2.2). Catalysed by phosphoribosylglycinamide formyltransferase 1: PurN (bsdtb5_11330).
Step 4: 5'-Phosphoribosyl-N-formylglycinamide <=> 2-(Formamido)-N1-(5'-phosphoribosyl)acetamidine. ATP + 5'-Phosphoribosyl-N-formylglycinamide + L-Glutamine + H2O <=> ADP + Orthophosphate + 2-(Formamido)-N1-(5'-phosphoribosyl)acetamidine + L-Glutamate (R04463, EC 6.3.5.3). Catalysed by phosphoribosylformylglycinamidine synthase: purQ_purL (bsdtb5_14660).
Step 5: 2-(Formamido)-N1-(5'-phosphoribosyl)acetamidine <=> Aminoimidazole ribotide. ATP + 2-(Formamido)-N1-(5'-phosphoribosyl)acetamidine <=> ADP + Orthophosphate + Aminoimidazole ribotide (R04208, EC 6.3.3.1). Catalysed by phosphoribosylformylglycinamidine cyclo-ligase: purM (bsdtb5_11320).
Step 6: Aminoimidazole ribotide <=> 5-Carboxyamino-1-(5-phospho-D-ribosyl)imidazole. ATP + Aminoimidazole ribotide + HCO3- <=> ADP + Orthophosphate + 5-Carboxyamino-1-(5-phospho-D-ribosyl)imidazole (R07404, EC 6.3.4.18). Catalysed by 5-(carboxyamino)imidazole ribonucleotide synthase: purK (bsdtb5_11300).
Step 7: 5-Carboxyamino-1-(5-phospho-D-ribosyl)imidazole <=> 1-(5-Phospho-D-ribosyl)-5-amino-4-imidazolecarboxylate (R07405, EC 5.4.99.18). Catalysed by 5-(carboxyamino)imidazole ribonucleotide mutase: purE (bsdtb5_11310).
Step 8: 1-(5-Phospho-D-ribosyl)-5-amino-4-imidazolecarboxylate <=> 1-(5'-Phosphoribosyl)-5-amino-4-(N-succinocarboxamide)-imidazole. ATP + 1-(5-Phospho-D-ribosyl)-5-amino-4-imidazolecarboxylate + L-Aspartate <=> ADP + Orthophosphate + 1-(5'-Phosphoribosyl)-5-amino-4-(N-succinocarboxamide)-imidazole (R04591, EC 6.3.2.6). Catalysed by phosphoribosylaminoimidazole-succinocarboxamide synthase: purC (bsdtb5_13010).
Step 9: 1-(5'-Phosphoribosyl)-5-amino-4-(N-succinocarboxamide)-imidazole <=> 1-(5'-Phosphoribosyl)-5-amino-4-imidazolecarboxamide. 1-(5'-Phosphoribosyl)-5-amino-4-(N-succinocarboxamide)-imidazole <=> Fumarate + 1-(5'-Phosphoribosyl)-5-amino-4-imidazolecarboxamide (R04559, EC 4.3.2.2). Catalysed by adenylosuccinate lyase: bsdtb5_13030.
Step 10: 1-(5'-Phosphoribosyl)-5-amino-4-imidazolecarboxamide <=> 1-(5'-Phosphoribosyl)-5-formamido-4-imidazolecarboxamide. 10-Formyltetrahydrofolate + 1-(5'-Phosphoribosyl)-5-amino-4-imidazolecarboxamide <=> Tetrahydrofolate + 1-(5'-Phosphoribosyl)-5-formamido-4-imidazolecarboxamide (R04560, EC 2.1.2.3). Catalysed by phosphoribosylaminoimidazolecarboxamide formyltransferase / IMP cyclohydrolase: purH (bsdtb5_36110).
Step 11: 1-(5'-Phosphoribosyl)-5-formamido-4-imidazolecarboxamide <=> IMP. IMP + H2O <=> 1-(5'-Phosphoribosyl)-5-formamido-4-imidazolecarboxamide (R01127, EC 3.5.4.10). Catalysed by phosphoribosylaminoimidazolecarboxamide formyltransferase / IMP cyclohydrolase: purH.

## Glycolysis (Embden-Meyerhof pathway), glucose => pyruvate (module M00001, complete in this genome)
Step 1: alpha-D-Glucose <=> alpha-D-Glucose 6-phosphate. ATP + alpha-D-Glucose <=> ADP + alpha-D-Glucose 6-phosphate (R01786, EC 2.7.1.2). Catalysed by glucokinase: glcK (bsdtb5_38280).
Step 2: alpha-D-Glucose 6-phosphate <=> D-Fructose 6-phosphate (R13199, EC 5.3.1.9). Catalysed by glucose-6-phosphate isomerase: pgi (bsdtb5_42120).
Step 3: D-Fructose 6-phosphate <=> D-Fructose 1,6-bisphosphate. ATP + D-Fructose 6-phosphate <=> ADP + D-Fructose 1,6-bisphosphate (R00756, EC 2.7.1.11). Catalysed by 6-phosphofructokinase 1: pfkA (bsdtb5_38010); ATP-dependent phosphofructokinase / diphosphate-dependent phosphofructokinase: pfp (bsdtb5_10010), pfkA3 (bsdtb5_42030).
Step 4: D-Fructose 1,6-bisphosphate <=> Glycerone phosphate + D-Glyceraldehyde 3-phosphate (R01068, EC 4.1.2.13). Catalysed by fructose-bisphosphate aldolase, class II: bsdtb5_09140.
Step 5: Glycerone phosphate <=> D-Glyceraldehyde 3-phosphate. D-Glyceraldehyde 3-phosphate <=> Glycerone phosphate (R01015, EC 5.3.1.1). Catalysed by triosephosphate isomerase (TIM): tpiA (bsdtb5_17210).
Step 6: D-Glyceraldehyde 3-phosphate <=> 3-Phospho-D-glyceroyl phosphate. D-Glyceraldehyde 3-phosphate + Orthophosphate + NAD+ <=> 3-Phospho-D-glyceroyl phosphate + NADH + H+ (R01061, EC 1.2.1.12). Catalysed by glyceraldehyde 3-phosphate dehydrogenase (phosphorylating): gapA (bsdtb5_17190).
Step 7: 3-Phospho-D-glyceroyl phosphate <=> 3-Phospho-D-glycerate. ATP + 3-Phospho-D-glycerate <=> ADP + 3-Phospho-D-glyceroyl phosphate (R01512, EC 2.7.2.3). Catalysed by phosphoglycerate kinase: pgk (bsdtb5_17200).
Step 8: 3-Phospho-D-glycerate <=> 2-Phospho-D-glycerate. 2-Phospho-D-glycerate <=> 3-Phospho-D-glycerate (R01518, EC 5.4.2.12). Catalysed by 2,3-bisphosphoglycerate-independent phosphoglycerate mutase: gpmI (bsdtb5_17220); 2,3-bisphosphoglycerate-independent phosphoglycerate mutase: bsdtb5_09550.
Step 9: 2-Phospho-D-glycerate <=> Phosphoenolpyruvate. 2-Phospho-D-glycerate <=> Phosphoenolpyruvate + H2O (R00658, EC 4.2.1.11). Catalysed by enolase 1/2/3: eno (bsdtb5_06220), bsdtb5_33050.
Step 10: Phosphoenolpyruvate <=> Pyruvate. ATP + Pyruvate <=> ADP + Phosphoenolpyruvate (R00200, EC 2.7.1.40). Catalysed by pyruvate kinase: pyk (bsdtb5_17510).

## C5 isoprenoid biosynthesis, non-mevalonate pathway (module M00096, complete in this genome)
Step 1: D-Glyceraldehyde 3-phosphate + Pyruvate <=> 1-Deoxy-D-xylulose 5-phosphate. Pyruvate + D-Glyceraldehyde 3-phosphate <=> 1-Deoxy-D-xylulose 5-phosphate + CO2 (R05636, EC 2.2.1.7). Catalysed by 1-deoxy-D-xylulose-5-phosphate synthase: dxs_1 (bsdtb5_16990), dxs_2 (bsdtb5_23950).
Step 2: 1-Deoxy-D-xylulose 5-phosphate <=> 2-C-Methyl-D-erythritol 4-phosphate. 2-C-Methyl-D-erythritol 4-phosphate + NADP+ <=> 1-Deoxy-D-xylulose 5-phosphate + NADPH + H+ (R05688, EC 1.1.1.267). Catalysed by 1-deoxy-D-xylulose-5-phosphate reductoisomerase: dxr (bsdtb5_27770).
Step 3: 2-C-Methyl-D-erythritol 4-phosphate <=> 4-(Cytidine 5'-diphospho)-2-C-methyl-D-erythritol. 2-C-Methyl-D-erythritol 4-phosphate + CTP <=> 4-(Cytidine 5'-diphospho)-2-C-methyl-D-erythritol + Diphosphate (R05633, EC 2.7.7.60). Catalysed by 2-C-methyl-D-erythritol 4-phosphate cytidylyltransferase: ispD (bsdtb5_09660).
Step 4: 4-(Cytidine 5'-diphospho)-2-C-methyl-D-erythritol <=> 2-Phospho-4-(cytidine 5'-diphospho)-2-C-methyl-D-erythritol. 4-(Cytidine 5'-diphospho)-2-C-methyl-D-erythritol + ATP <=> 2-Phospho-4-(cytidine 5'-diphospho)-2-C-methyl-D-erythritol + ADP (R05634, EC 2.7.1.148). Catalysed by 4-diphosphocytidyl-2-C-methyl-D-erythritol kinase: ispE (bsdtb5_01050).
Step 5: 2-Phospho-4-(cytidine 5'-diphospho)-2-C-methyl-D-erythritol <=> 2-C-Methyl-D-erythritol 2,4-cyclodiphosphate. 2-Phospho-4-(cytidine 5'-diphospho)-2-C-methyl-D-erythritol <=> 2-C-Methyl-D-erythritol 2,4-cyclodiphosphate + CMP (R05637, EC 4.6.1.12). Catalysed by 2-C-methyl-D-erythritol 2,4-cyclodiphosphate synthase: ispF (bsdtb5_37200).
Step 6: 2-C-Methyl-D-erythritol 2,4-cyclodiphosphate <=> 1-Hydroxy-2-methyl-2-butenyl 4-diphosphate. 2-C-Methyl-D-erythritol 2,4-cyclodiphosphate + 2 Reduced ferredoxin <=> 1-Hydroxy-2-methyl-2-butenyl 4-diphosphate + H2O + 2 Oxidized ferredoxin (R08689, EC 1.17.7.1). Catalysed by (E)-4-hydroxy-3-methylbut-2-enyl-diphosphate synthase: ispG (bsdtb5_27750). Alternatively: 1-Hydroxy-2-methyl-2-butenyl 4-diphosphate + H2O + Oxidized flavodoxin <=> 2-C-Methyl-D-erythritol 2,4-cyclodiphosphate + Reduced flavodoxin (R10859, EC 1.17.7.3). Catalysed by (E)-4-hydroxy-3-methylbut-2-enyl-diphosphate synthase: ispG.
Step 7: 1-Hydroxy-2-methyl-2-butenyl 4-diphosphate <=> Isopentenyl diphosphate. 1-Hydroxy-2-methyl-2-butenyl 4-diphosphate + 2 Reduced ferredoxin + 2 H+ <=> Isopentenyl diphosphate + 2 Oxidized ferredoxin + H2O (R05884, EC 1.17.7.4). Catalysed by 4-hydroxy-3-methylbut-2-en-1-yl diphosphate reductase: ispH (bsdtb5_27150).
Step 8: Isopentenyl diphosphate <=> Dimethylallyl diphosphate (R01123, EC 5.3.3.2). Catalysed by isopentenyl-diphosphate Delta-isomerase: idi (bsdtb5_06450).

## Lysine biosynthesis, DAP aminotransferase pathway, aspartate => lysine (module M00527, complete in this genome)
Step 1: L-Aspartate <=> 4-Phospho-L-aspartate. ATP + L-Aspartate <=> ADP + 4-Phospho-L-aspartate (R00480, EC 2.7.2.4). Catalysed by aspartate kinase: lysC (bsdtb5_07640), bsdtb5_09560.
Step 2: 4-Phospho-L-aspartate <=> L-Aspartate 4-semialdehyde. L-Aspartate 4-semialdehyde + Orthophosphate + NADP+ <=> 4-Phospho-L-aspartate + NADPH + H+ (R02291, EC 1.2.1.11). Catalysed by aspartate-semialdehyde dehydrogenase: asd (bsdtb5_10040).
Step 3: L-Aspartate 4-semialdehyde <=> (2S,4S)-4-Hydroxy-2,3,4,5-tetrahydrodipicolinate. L-Aspartate 4-semialdehyde + Pyruvate <=> (2S,4S)-4-Hydroxy-2,3,4,5-tetrahydrodipicolinate + H2O (R10147, EC 4.3.3.7). Catalysed by 4-hydroxy-tetrahydrodipicolinate synthase: bsdtb5_10650, dapA2_1 (bsdtb5_11080), dapA2_2 (bsdtb5_25620).
Step 4: (2S,4S)-4-Hydroxy-2,3,4,5-tetrahydrodipicolinate <=> 2,3,4,5-Tetrahydrodipicolinate. 2,3,4,5-Tetrahydrodipicolinate + NAD+ + H2O <=> (2S,4S)-4-Hydroxy-2,3,4,5-tetrahydrodipicolinate + NADH + H+ (R04198, EC 1.17.1.8). Catalysed by 4-hydroxy-tetrahydrodipicolinate reductase: dapB (bsdtb5_11090). Alternatively: 2,3,4,5-Tetrahydrodipicolinate + NADP+ + H2O <=> (2S,4S)-4-Hydroxy-2,3,4,5-tetrahydrodipicolinate + NADPH + H+ (R04199, EC 1.17.1.8). Catalysed by 4-hydroxy-tetrahydrodipicolinate reductase: dapB.
Step 5: 2,3,4,5-Tetrahydrodipicolinate <=> LL-2,6-Diaminoheptanedioate. LL-2,6-Diaminoheptanedioate + 2-Oxoglutarate <=> 2,3,4,5-Tetrahydrodipicolinate + L-Glutamate + H2O (R07613, EC 2.6.1.83). Catalysed by LL-diaminopimelate aminotransferase: bsdtb5_10880, bsdtb5_14870.
Step 6: LL-2,6-Diaminoheptanedioate <=> meso-2,6-Diaminoheptanedioate (R02735, EC 5.1.1.7). Catalysed by diaminopimelate epimerase: dapF (bsdtb5_12860).
Step 7: meso-2,6-Diaminoheptanedioate <=> L-Lysine. meso-2,6-Diaminoheptanedioate <=> L-Lysine + CO2 (R00451, EC 4.1.1.20). Catalysed by diaminopimelate decarboxylase: bsdtb5_10890.

## Deoxyribonucleotide biosynthesis, ADP/GDP/CDP/UDP => dATP/dGTP/dCTP/dUTP (module M00053, complete in this genome)
Step 1: ADP <=> dADP. dADP + Thioredoxin disulfide + H2O <=> Thioredoxin + ADP (R02017, EC 1.17.4.1). Catalysed by ribonucleoside-diphosphate reductase alpha chain: nrdE (bsdtb5_07910); ribonucleoside-diphosphate reductase beta chain: nrdF (bsdtb5_07920).
Step 2: dADP <=> dATP. ATP + dADP <=> ADP + dATP (R01137, EC 2.7.4.6). Catalysed by nucleoside-diphosphate kinase: bsdtb5_20110.
Step 3: New starting compound: GDP <=> dGDP. dGDP + Thioredoxin disulfide + H2O <=> GDP + Thioredoxin (R02019, EC 1.17.4.1). Catalysed by ribonucleoside-diphosphate reductase alpha chain: nrdE; ribonucleoside-diphosphate reductase beta chain: nrdF.
Step 4: dGDP <=> dGTP. ATP + dGDP <=> ADP + dGTP (R01857, EC 2.7.4.6). Catalysed by nucleoside-diphosphate kinase: bsdtb5_20110.
Step 5: New starting compound: CDP <=> dCDP. dCDP + Thioredoxin disulfide + H2O <=> Thioredoxin + CDP (R02024, EC 1.17.4.1). Catalysed by ribonucleoside-diphosphate reductase alpha chain: nrdE; ribonucleoside-diphosphate reductase beta chain: nrdF.
Step 6: dCDP <=> dCTP. ATP + dCDP <=> ADP + dCTP (R02326, EC 2.7.4.6). Catalysed by nucleoside-diphosphate kinase: bsdtb5_20110.
Step 7: New starting compound: UDP <=> dUDP. dUDP + Thioredoxin disulfide + H2O <=> Thioredoxin + UDP (R02018, EC 1.17.4.1). Catalysed by ribonucleoside-diphosphate reductase alpha chain: nrdE; ribonucleoside-diphosphate reductase beta chain: nrdF.
Step 8: dUDP <=> dUTP. ATP + dUDP <=> ADP + dUTP (R02331, EC 2.7.4.6). Catalysed by nucleoside-diphosphate kinase: bsdtb5_20110.

## Gluconeogenesis, oxaloacetate => fructose-6P (module M00003, complete in this genome)
Step 1: Oxaloacetate <=> Phosphoenolpyruvate. ATP + Oxaloacetate <=> ADP + Phosphoenolpyruvate + CO2 (R00341, EC 4.1.1.49). Catalysed by phosphoenolpyruvate carboxykinase (ATP): pckA (bsdtb5_00340).
Step 2: Phosphoenolpyruvate <=> 2-Phospho-D-glycerate. Reaction R00658 (eno, bsdtb5_33050), as in step 9 of module M00001.
Step 3: 2-Phospho-D-glycerate <=> 3-Phospho-D-glycerate. Reaction R01518 (gpmI, bsdtb5_09550), as in step 8 of module M00001.
Step 4: 3-Phospho-D-glycerate <=> 3-Phospho-D-glyceroyl phosphate. Reaction R01512 (pgk), as in step 7 of module M00001.
Step 5: 3-Phospho-D-glyceroyl phosphate <=> D-Glyceraldehyde 3-phosphate. Reaction R01061 (gapA), as in step 6 of module M00001.
Step 6: D-Glyceraldehyde 3-phosphate <=> Glycerone phosphate. Reaction R01015 (tpiA), as in step 5 of module M00001.
Step 7: Glycerone phosphate + D-Glyceraldehyde 3-phosphate <=> D-Fructose 1,6-bisphosphate. Reaction R01068 (bsdtb5_09140), as in step 4 of module M00001.
Step 8: D-Fructose 1,6-bisphosphate <=> D-Fructose 6-phosphate. D-Fructose 1,6-bisphosphate + H2O <=> D-Fructose 6-phosphate + Orthophosphate (R00762, EC 3.1.3.11). Catalysed by fructose-1,6-bisphosphatase III: fbp (bsdtb5_41350).

## UDP-MurNAc biosynthesis, Fru-6P => UDP-MurNAc (module M00995, complete in this genome)
Step 1: D-Fructose 6-phosphate <=> D-Glucosamine 6-phosphate. L-Glutamine + D-Fructose 6-phosphate <=> L-Glutamate + D-Glucosamine 6-phosphate (R00768, EC 2.6.1.16). Catalysed by glutamine---fructose-6-phosphate transaminase (isomerizing): glmS_1 (bsdtb5_16180), glmS_2 (bsdtb5_34120).
Step 2: D-Glucosamine 6-phosphate <=> alpha-D-Glucosamine 1-phosphate. alpha-D-Glucosamine 1-phosphate <=> D-Glucosamine 6-phosphate (R02060, EC 5.4.2.10). Catalysed by phosphoglucosamine mutase: glmM (bsdtb5_09760).
Step 3: alpha-D-Glucosamine 1-phosphate <=> N-Acetyl-alpha-D-glucosamine 1-phosphate. Acetyl-CoA + alpha-D-Glucosamine 1-phosphate <=> CoA + N-Acetyl-alpha-D-glucosamine 1-phosphate (R05332, EC 2.3.1.157). Catalysed by bifunctional UDP-N-acetylglucosamine pyrophosphorylase / glucosamine-1-phosphate N-acetyltransferase: bsdtb5_34110.
Step 4: N-Acetyl-alpha-D-glucosamine 1-phosphate <=> UDP-N-acetyl-alpha-D-glucosamine. UTP + N-Acetyl-alpha-D-glucosamine 1-phosphate <=> Diphosphate + UDP-N-acetyl-alpha-D-glucosamine (R00416, EC 2.7.7.23). Catalysed by bifunctional UDP-N-acetylglucosamine pyrophosphorylase / glucosamine-1-phosphate N-acetyltransferase: bsdtb5_34110.
Step 5: UDP-N-acetyl-alpha-D-glucosamine <=> UDP-N-acetyl-3-(1-carboxyvinyl)-D-glucosamine. Phosphoenolpyruvate + UDP-N-acetyl-alpha-D-glucosamine <=> UDP-N-acetyl-3-(1-carboxyvinyl)-D-glucosamine + Orthophosphate (R00660, EC 2.5.1.7). Catalysed by UDP-N-acetylglucosamine 1-carboxyvinyltransferase: murAB (bsdtb5_00520), murA (bsdtb5_28460).
Step 6: UDP-N-acetyl-3-(1-carboxyvinyl)-D-glucosamine <=> UDP-N-acetylmuramate. UDP-N-acetylmuramate + NAD+ <=> UDP-N-acetyl-3-(1-carboxyvinyl)-D-glucosamine + NADH + H+ (R03191, EC 1.3.1.98). Catalysed by UDP-N-acetylmuramate dehydrogenase: murB (bsdtb5_38270). Alternatively: UDP-N-acetylmuramate + NADP+ <=> UDP-N-acetyl-3-(1-carboxyvinyl)-D-glucosamine + NADPH + H+ (R03192, EC 1.3.1.98). Catalysed by UDP-N-acetylmuramate dehydrogenase: murB.

## De novo pyrimidine biosynthesis, glutamine (+ PRPP) => UMP (module M00051, complete in this genome)
Step 1: L-Glutamine <=> Carbamoyl phosphate. 2 ATP + L-Glutamine + HCO3- + H2O <=> 2 ADP + Orthophosphate + L-Glutamate + Carbamoyl phosphate (R00575, EC 6.3.5.5). Catalysed by carbamoyl-phosphate synthase large subunit: carB1 (bsdtb5_14400); carbamoyl-phosphate synthase small subunit: carA (bsdtb5_14390).
Step 2: Carbamoyl phosphate <=> N-Carbamoyl-L-aspartate. Carbamoyl phosphate + L-Aspartate <=> Orthophosphate + N-Carbamoyl-L-aspartate (R01397, EC 2.1.3.2). Catalysed by aspartate carbamoyltransferase catalytic subunit: pyrB (bsdtb5_27360); aspartate carbamoyltransferase regulatory subunit: pyrI (bsdtb5_27370).
Step 3: N-Carbamoyl-L-aspartate <=> (S)-Dihydroorotate. (S)-Dihydroorotate + H2O <=> N-Carbamoyl-L-aspartate (R01993, EC 3.5.2.3). Catalysed by dihydroorotase: pyrC (bsdtb5_15240).
Step 4: (S)-Dihydroorotate <=> Orotate. (S)-Dihydroorotate + NAD+ <=> Orotate + H+ + NADH (R01869, EC 1.3.1.14). Catalysed by dihydroorotate dehydrogenase electron transfer subunit: pyrK (bsdtb5_15310); dihydroorotate dehydrogenase (NAD+) catalytic subunit: pyrD (bsdtb5_15320).
Step 5: Orotate + 5-Phospho-alpha-D-ribose 1-diphosphate <=> Orotidine 5'-phosphate. Orotidine 5'-phosphate + Diphosphate <=> Orotate + 5-Phospho-alpha-D-ribose 1-diphosphate (R01870, EC 2.4.2.10). Catalysed by orotate phosphoribosyltransferase: pyrE (bsdtb5_15330).
Step 6: Orotidine 5'-phosphate <=> UMP. Orotidine 5'-phosphate <=> UMP + CO2 (R00965, EC 4.1.1.23). Catalysed by orotidine-5'-phosphate decarboxylase: pyrF (bsdtb5_15250).

## Ornithine biosynthesis, glutamate => ornithine (module M00028, complete in this genome)
Step 1: L-Glutamate <=> N-Acetyl-L-glutamate. Acetyl-CoA + L-Glutamate <=> CoA + N-Acetyl-L-glutamate (R00259, EC 2.3.1.1). Catalysed by glutamate N-acetyltransferase / amino-acid N-acetyltransferase: argJ (bsdtb5_30510).
Step 2: N-Acetyl-L-glutamate <=> N-Acetyl-L-glutamate 5-phosphate. ATP + N-Acetyl-L-glutamate <=> ADP + N-Acetyl-L-glutamate 5-phosphate (R02649, EC 2.7.2.8). Catalysed by acetylglutamate kinase: argB (bsdtb5_30500).
Step 3: N-Acetyl-L-glutamate 5-phosphate <=> N-Acetyl-L-glutamate 5-semialdehyde. N-Acetyl-L-glutamate 5-semialdehyde + Orthophosphate + NADP+ <=> N-Acetyl-L-glutamate 5-phosphate + NADPH + H+ (R03443, EC 1.2.1.38). Catalysed by N-acetyl-gamma-glutamyl-phosphate reductase: argC (bsdtb5_30520).
Step 4: N-Acetyl-L-glutamate 5-semialdehyde <=> N-Acetylornithine. N-Acetylornithine + 2-Oxoglutarate <=> N-Acetyl-L-glutamate 5-semialdehyde + L-Glutamate (R02283, EC 2.6.1.11). Catalysed by acetylornithine/N-succinyldiaminopimelate aminotransferase: argD (bsdtb5_30490).
Step 5: N-Acetylornithine <=> L-Ornithine. N-Acetylornithine + L-Glutamate <=> L-Ornithine + N-Acetyl-L-glutamate (R02282, EC 2.3.1.35). Catalysed by glutamate N-acetyltransferase / amino-acid N-acetyltransferase: argJ.

## Guanine ribonucleotide biosynthesis, IMP => GDP,GTP (module M00050, complete in this genome)
Step 1: IMP <=> Xanthosine 5'-phosphate. IMP + NAD+ + H2O <=> Xanthosine 5'-phosphate + NADH + H+ (R01130, EC 1.1.1.205). Catalysed by IMP dehydrogenase: guaB (bsdtb5_36270).
